A KEGG organism pathway
Organism: Bombus vosnesenskii (yellow-faced bumblebee) (Eukaryotes > Animals > Insects > Hymenoptera) (part 5 of 9)
Projected from a reference pathway through KEGG orthologs, so not all of it need apply to this organism.

## Further reactions
  OPC4-CoA <=> trans-2-Enoyl-OPC4-CoA. OPC4-CoA + FAD <=> trans-2-Enoyl-OPC4-CoA + FADH2 (R07896, EC 1.3.3.6). Catalysed by acyl-CoA oxidase: 117230766, 117230767, 117230768, Acox3.
  4-Coumarate <=> p-Coumaroyl-CoA. ATP + 4-Coumarate + CoA <=> AMP + Diphosphate + p-Coumaroyl-CoA (R01616, EC 6.2.1.12). Catalysed by 4-coumarate--CoA ligase: 117231690, 117232455, 117242129.
  Pyruvate <=> Oxaloacetate. ATP + Pyruvate + HCO3- <=> ADP + Orthophosphate + Oxaloacetate (R00344, EC 6.4.1.1). Catalysed by pyruvate carboxylase: PCB (117233613).
  Citrate <=> Acetyl-CoA. ATP + Citrate + CoA <=> ADP + Orthophosphate + Acetyl-CoA + Oxaloacetate (R00352, EC 2.3.3.8). Catalysed by ATP citrate (pro-S)-lyase: ATPCL (117243094).
  2-Oxoglutarate <=> L-Glutamate. L-Glutamate + NADP+ + H2O <=> 2-Oxoglutarate + Ammonia + NADPH + H+ (R00248, EC 1.4.1.3). Catalysed by glutamate dehydrogenase (NAD(P)+): Gdh (117231037).
  D-Erythrose 4-phosphate + Glycerone phosphate <=> Sedoheptulose 1,7-bisphosphate. Sedoheptulose 1,7-bisphosphate <=> Glycerone phosphate + D-Erythrose 4-phosphate (R01829, EC 4.1.2.13). Catalysed by fructose-bisphosphate aldolase, class I: Ald1, 117238726.
  7,8-Dihydroneopterin 3'-triphosphate <=> 7,8-Dihydroneopterin. 7,8-Dihydroneopterin 3'-triphosphate + 3 H2O <=> 7,8-Dihydroneopterin + 3 Orthophosphate (R04620, EC 3.1.3.1). Catalysed by alkaline phosphatase: 117232169, 117237764, 117243409.
  Dihydropteroate <=> Dihydrofolate. ATP + Dihydropteroate + L-Glutamate <=> ADP + Orthophosphate + Dihydrofolate (R02237, EC 6.3.2.17). Catalysed by folylpolyglutamate synthase: Fpgs1 (117243266).
  Dihydrofolate <=> Tetrahydrofolate. Tetrahydrofolate + NAD+ <=> Dihydrofolate + NADH + H+ (R00936, EC 1.5.1.3). Catalysed by dihydrofolate reductase: Dhfr (117231717).
  Dihydrofolate <=> Tetrahydrofolate. Tetrahydrofolate + NADP+ <=> Dihydrofolate + NADPH + H+ (R00939, EC 1.5.1.3). Catalysed by dihydrofolate reductase: Dhfr.
  3-Methyl-2-oxobutanoic acid <=> L-Valine. L-Valine + 2-Oxoglutarate <=> 3-Methyl-2-oxobutanoic acid + L-Glutamate (R01214, EC 2.6.1.42). Catalysed by branched-chain amino acid aminotransferase: Bcat.
  (S)-3-Methyl-2-oxopentanoic acid <=> L-Isoleucine. L-Isoleucine + 2-Oxoglutarate <=> (S)-3-Methyl-2-oxopentanoic acid + L-Glutamate (R02199, EC 2.6.1.42). Catalysed by branched-chain amino acid aminotransferase: Bcat.
  Dolichyl phosphate D-mannose + [Protein]-L-serine <=> (Man)1 (Ser/Thr)1. Dolichyl phosphate D-mannose + [Protein]-L-serine <=> Dolichyl phosphate + G13027 (R07620, EC 2.4.1.109). Catalysed by dolichyl-phosphate-mannose-protein mannosyltransferase: twisted (117230982).
  (GalNAc)1 (GlcNAc)1 (Man)1 (Rib-ol)1 (P)2 (Ser/Thr)1 <=> (GalNAc)1 (GlcNAc)1 (Man)1 (Rib-ol)2 (P)3 (Ser/Thr)1. G13093 + CDP-ribitol <=> G13094 + CMP (R12295, EC 2.7.8.-). Catalysed by fukutin-related protein: 117236003.
  (GalNAc)1 (GlcNAc)1 (Man)1 (Rib-ol)2 (Xyl)1 (P)3 (Ser/Thr)1 <=> (GalNAc)1 (GlcA)1 (GlcNAc)1 (Man)1 (Rib-ol)2 (Xyl)1 (P)3 (Ser/Thr)1. G13095 + UDP-D-glucuronate <=> G13096 + UDP (R12296, EC 2.4.1.-). Catalysed by beta-1,4-glucuronyltransferase 1: 117233372, 117242557.
  (GalNAc)1 (GlcA)1 (GlcNAc)1 (Man)1 (Rib-ol)2 (Xyl)1 (P)3 (Ser/Thr)1 <=> (GalNAc)1 (GlcA)1 (GlcNAc)1 (Man)1 (Rib-ol)2 (Xyl)2 (P)3 (Ser/Thr)1. G13096 + UDP-D-xylose <=> G13097 + UDP (R12297, EC 2.4.2.-). Catalysed by glycosyltransferase-like protein LARGE: 117243178.
  (GalNAc)1 (GlcA)1 (GlcNAc)1 (Man)1 (Rib-ol)2 (Xyl)2 (P)3 (Ser/Thr)1 <=> (GalNAc)1 (GlcA)2 (GlcNAc)1 (Man)1 (Rib-ol)2 (Xyl)2 (P)3 (Ser/Thr)1. G13097 + UDP-D-glucuronate <=> G13098 + UDP (R12298, EC 2.4.1.-). Catalysed by glycosyltransferase-like protein LARGE: 117243178.
  D-Glycerate <=> 2-Phospho-D-glycerate. D-Glycerate + ATP <=> 2-Phospho-D-glycerate + ADP (R08572, EC 2.7.1.165). Catalysed by glycerate 2-kinase: 117231905, 117242091.
  L-Glutamate <=> L-Glutamyl-tRNA(Glu). tRNA(Glu) + L-Glutamate + ATP <=> L-Glutamyl-tRNA(Glu) + Diphosphate + AMP (R05578, EC 6.1.1.17). Catalysed by glutamyl-tRNA synthetase: GluRS-m (117237126); bifunctional glutamyl/prolyl-tRNA synthetase: GluProRS (117238507).
  Malonyl-[acp] methyl ester <=> 3-Ketoglutaryl-[acp] methyl ester. Malonyl-[acp] methyl ester + Malonyl-[acyl-carrier protein] <=> 3-Ketoglutaryl-[acp] methyl ester + CO2 + Acyl-carrier protein (R10115, EC 2.3.1.179). Catalysed by 3-oxoacyl-[acyl-carrier-protein] synthase II: 117239692.
  Glutaryl-[acp] methyl ester <=> 3-Ketopimeloyl-[acp] methyl ester. Glutaryl-[acp] methyl ester + Malonyl-[acyl-carrier protein] <=> 3-Ketopimeloyl-[acp] methyl ester + CO2 + Acyl-carrier protein (R10119, EC 2.3.1.179). Catalysed by 3-oxoacyl-[acyl-carrier-protein] synthase II: 117239692.
  Uridine <=> alpha-D-Ribose 1-phosphate. Uridine + Orthophosphate <=> Uracil + alpha-D-Ribose 1-phosphate (R01876, EC 2.4.2.3). Catalysed by uridine phosphorylase: 117242947.
  Riboflavin <=> FMN. ATP + Riboflavin <=> ADP + FMN (R00549, EC 2.7.1.26). Catalysed by riboflavin kinase: Rfk (117233659).
  FMN <=> FAD. ATP + FMN <=> Diphosphate + FAD (R00161, EC 2.7.7.2). Catalysed by FAD synthetase: 117233696, 117236261.
  5-Methoxy-2-methyl-3-(all-trans-polyprenyl)benzene-1,4-diol <=> 3-Demethylubiquinol. 5-Methoxy-2-methyl-3-(all-trans-polyprenyl)benzene-1,4-diol + Reduced acceptor + Oxygen <=> 3-Demethylubiquinol + Acceptor + H2O (R12067, EC 1.14.99.60). Catalysed by 3-demethoxyubiquinol 3-hydroxylase: Coq7.
  L-Cystathionine <=> L-Homocysteine. L-Cystathionine + H2O <=> L-Homocysteine + Ammonia + Pyruvate (R01286, EC 4.4.1.13). Catalysed by kynurenine---oxoglutarate transaminase / cysteine-S-conjugate beta-lyase / glutamine---phenylpyruvate transaminase: Kyat (117237489).
  Cob(II)yrinate a,c diamide <=> Adenosyl cobyrinate a,c diamide. 2 ATP + 2 Cob(II)yrinate a,c diamide + [Reduced NADPH---hemoprotein reductase] <=> 2 Triphosphate + 2 Adenosyl cobyrinate a,c diamide + [Oxidized NADPH---hemoprotein reductase] (R12184, EC 2.5.1.17). Catalysed by cob(I)alamin adenosyltransferase: 117238326.
  5-Carboxy-2-pentenoyl-CoA <=> (3S)-3-Hydroxyadipyl-CoA. 5-Carboxy-2-pentenoyl-CoA + H2O <=> (3S)-3-Hydroxyadipyl-CoA (R06942, EC 4.2.1.17). Catalysed by enoyl-CoA hydratase: Echs1; enoyl-CoA hydratase / long-chain 3-hydroxyacyl-CoA dehydrogenase: Mtpalpha.
  L-Tryptophan <=> L-Formylkynurenine. L-Tryptophan + Oxygen <=> L-Formylkynurenine (R00678, EC 1.13.11.11). Catalysed by tryptophan 2,3-dioxygenase: vermilion (117236722).
  L-Formylkynurenine <=> L-Kynurenine. L-Formylkynurenine + H2O <=> Formate + L-Kynurenine (R01959, EC 3.5.1.9). Catalysed by arylformamidase: KFase (117231909).
  L-Kynurenine <=> 3-Hydroxy-L-kynurenine. L-Kynurenine + Oxygen + NADPH + H+ <=> 3-Hydroxy-L-kynurenine + NADP+ + H2O (R01960, EC 1.14.13.9). Catalysed by kynurenine 3-monooxygenase: cn (117240346).
  Deamino-NAD+ <=> NAD+. ATP + Deamino-NAD+ + L-Glutamine + H2O <=> AMP + Diphosphate + NAD+ + L-Glutamate (R00257, EC 6.3.5.1). Catalysed by NAD+ synthase (glutamine-hydrolysing): Nadsyn (117238577).
  D-Fructose 6-phosphate <=> D-Mannose 6-phosphate. D-Mannose 6-phosphate <=> D-Fructose 6-phosphate (R00772, EC 5.3.1.8). Catalysed by mannose-6-phosphate isomerase: Mpi (117233702).
  Oxaloacetate <=> L-Aspartate. L-Aspartate + 2-Oxoglutarate <=> Oxaloacetate + L-Glutamate (R00355, EC 2.6.1.1). Catalysed by aspartate aminotransferase, cytoplasmic: Got1; aspartate aminotransferase, mitochondrial: Got2.
  Pyruvate <=> L-Alanine. L-Alanine + 2-Oxoglutarate <=> Pyruvate + L-Glutamate (R00258, EC 2.6.1.2). Catalysed by alanine transaminase: 117242549.
  L-Citrulline + L-Aspartate <=> N-(L-Arginino)succinate. ATP + L-Citrulline + L-Aspartate <=> AMP + Diphosphate + N-(L-Arginino)succinate (R01954, EC 6.3.4.5). Catalysed by argininosuccinate synthase: Ass (117243350).
  7,8-Dihydroneopterin 3'-triphosphate <=> 6-Carboxy-5,6,7,8-tetrahydropterin. 7,8-Dihydroneopterin 3'-triphosphate + H2O <=> 6-Carboxy-5,6,7,8-tetrahydropterin + Acetaldehyde + Triphosphate (R09959, EC 4.1.2.50). Catalysed by 6-pyruvoyltetrahydropterin/6-carboxytetrahydropterin synthase: purple (117239621).
  Acetate <=> Acetyl-CoA. ATP + Acetate + CoA <=> AMP + Diphosphate + Acetyl-CoA (R00235, EC 6.2.1.1). Catalysed by acetyl-CoA synthetase: AcCoAS (117242149).
  L-Gulonate <=> L-Gulono-1,4-lactone. L-Gulono-1,4-lactone + H2O <=> L-Gulonate (R02933, EC 3.1.1.17). Catalysed by gluconolactonase: 117236558, 117236559.
  2-Oxo-3-hydroxy-4-phosphobutanoate <=> O-Phospho-4-hydroxy-L-threonine. O-Phospho-4-hydroxy-L-threonine + 2-Oxoglutarate <=> 2-Oxo-3-hydroxy-4-phosphobutanoate + L-Glutamate (R05085, EC 2.6.1.52). Catalysed by phosphoserine aminotransferase: 117232382.
  Pyridoxine phosphate <=> Pyridoxal phosphate. Pyridoxine phosphate + Oxygen <=> Hydrogen peroxide + Pyridoxal phosphate (R00278, EC 1.4.3.5). Catalysed by pyridoxamine 5'-phosphate oxidase: 117235120, 117237946.
  Thiamin monophosphate <=> Thiamine. Thiamin monophosphate + H2O <=> Thiamine + Orthophosphate (R02135, EC 3.1.3.1, 3.1.3.2). Catalysed by alkaline phosphatase: 117232169, 117237764, 117243409; low molecular weight phosphotyrosine protein phosphatase: 117234835, 117234836.
  Thiamine <=> Thiamin diphosphate. ATP + Thiamine <=> AMP + Thiamin diphosphate (R00619, EC 2.7.6.2). Catalysed by thiamine pyrophosphokinase: 117236060.
  L-Tryptophan <=> Tryptamine. L-Tryptophan <=> Tryptamine + CO2 (R00685, EC 4.1.1.105, 4.1.1.28). Catalysed by aromatic-L-amino-acid/L-tryptophan decarboxylase: Ddc, 117242860.
  [Protein]-L-serine + UDP-N-acetyl-D-galactosamine <=> Tn antigen. UDP-N-acetyl-D-galactosamine + [Protein]-L-serine <=> UDP + Tn antigen (R05907, EC 2.4.1.41). Catalysed by polypeptide N-acetylgalactosaminyltransferase: Pgant2 (117232087), Pgant9 (117233584), 117237190, 117238292, Pgant7 (117238410), Pgant5 (117239522), Pgant35A (117241998).
  Tn antigen <=> Thomsen-Friedenreich antigen. UDP-D-galactose + Tn antigen <=> UDP + Thomsen-Friedenreich antigen (R05908, EC 2.4.1.122). Catalysed by glycoprotein-N-acetylgalactosamine 3-beta-galactosyltransferase: C1GalTA (117238384), 117242492.
  L-Threonine <=> 2-Oxobutanoate. L-Threonine <=> 2-Oxobutanoate + Ammonia (R00996, EC 4.3.1.19). Catalysed by threonine dehydratase: Srr (117231002).
  L-Cystathionine <=> L-Cysteine. L-Cystathionine + H2O <=> L-Cysteine + Ammonia + 2-Oxobutanoate (R01001, EC 4.4.1.1). Catalysed by cystathionine gamma-lyase: Cth (117232244).
  7,8-Dihydroneopterin 3'-triphosphate <=> 6-Pyruvoyltetrahydropterin. 7,8-Dihydroneopterin 3'-triphosphate <=> 6-Pyruvoyltetrahydropterin + Triphosphate (R04286, EC 4.2.3.12). Catalysed by 6-pyruvoyltetrahydropterin/6-carboxytetrahydropterin synthase: purple.
  6-Pyruvoyltetrahydropterin <=> Tetrahydrobiopterin. Tetrahydrobiopterin + 2 NADP+ <=> 6-Pyruvoyltetrahydropterin + 2 NADPH + 2 H+ (R08208, EC 1.1.1.153). Catalysed by sepiapterin reductase: Sptr (117241643).
  N-Acetylneuraminate 9-phosphate <=> N-Acetylneuraminate. N-Acetylneuraminate 9-phosphate + H2O <=> N-Acetylneuraminate + Orthophosphate (R01805, EC 3.1.3.29). Catalysed by N-acylneuraminate-9-phosphatase: 117231041.
  L-Tyrosine <=> Tyramine. L-Tyrosine <=> Tyramine + CO2 (R00736, EC 4.1.1.28). Catalysed by aromatic-L-amino-acid/L-tryptophan decarboxylase: Ddc, 117242860.
  Ammonia <=> L-Glutamine. ATP + L-Glutamate + Ammonia <=> ADP + Orthophosphate + L-Glutamine (R00253, EC 6.3.1.2). Catalysed by glutamine synthetase: Gs2 (117231877).
  (2R)-3-Sulfolactate <=> 3-Sulfopyruvate. (2R)-3-Sulfolactate + NAD+ <=> 3-Sulfopyruvate + NADH + H+ (R07136, EC 1.1.1.37). Catalysed by malate dehydrogenase: Mdh1, 117232922; malate dehydrogenase: Mdh2, 117237257, 117237951.
  N-Acetylornithine <=> L-Ornithine. N-Acetylornithine + H2O <=> Acetate + L-Ornithine (R00669, EC 3.5.1.14). Catalysed by aminoacylase: 117236511.
  L-Aspartate <=> beta-Alanine. L-Aspartate <=> beta-Alanine + CO2 (R00489, EC 4.1.1.11, 4.1.1.15). Catalysed by glutamate decarboxylase: Gad1; sulfinoalanine decarboxylase / aspartate 1-decarboxylase: 117230530, 117232637, black (117242548).
  Acetoacetate <=> (R)-3-Hydroxybutanoate. (R)-3-Hydroxybutanoate + NAD+ <=> Acetoacetate + NADH + H+ (R01361, EC 1.1.1.30). Catalysed by 3-hydroxybutyrate dehydrogenase: 117236878.
  L-Serine <=> Pyruvate. L-Serine <=> Pyruvate + Ammonia (R00220, EC 4.3.1.19). Catalysed by threonine dehydratase: Srr.
  Spermine <=> 3-Aminopropanal. Spermine + Oxygen + H2O <=> Spermidine + 3-Aminopropanal + Hydrogen peroxide (R09076, EC 1.5.3.16). Catalysed by spermine oxidase: 117242887.
  3-Aminopropanal <=> beta-Alanine. 3-Aminopropanal + NAD+ + H2O <=> beta-Alanine + NADH + H+ (R00904, EC 1.2.1.3, 1.2.1.5). Catalysed by aldehyde dehydrogenase (NAD+): Aldh, 117242272; aldehyde dehydrogenase (NAD(P)+): Aldh-III (117234072); aldehyde dehydrogenase family 7 member A1: Aldh7A1.
  N-Acetyl-alpha-D-galactosamine 1-phosphate <=> UDP-N-acetyl-D-galactosamine. UTP + N-Acetyl-alpha-D-galactosamine 1-phosphate <=> Diphosphate + UDP-N-acetyl-D-galactosamine (R10183, EC 2.7.7.83). Catalysed by UDP-N-acetylglucosamine/UDP-N-acetylgalactosamine diphosphorylase: mmy.
  Androstenedione <=> Testosterone. Testosterone + NAD+ <=> Androstenedione + NADH + H+ (R01836, EC 1.1.1.239). Catalysed by 17beta-estradiol 17-dehydrogenase / 3alpha(17beta)-hydroxysteroid dehydrogenase (NAD+) / 3-oxoacyl-[acyl-carrier protein] reductase alpha subunit: 117243426.
  Testosterone <=> Dihydrotestosterone. Dihydrotestosterone + NADP+ <=> Testosterone + NADPH + H+ (R02497, EC 1.3.1.22). Catalysed by 3-oxo-5-alpha-steroid 4-dehydrogenase 3 / polyprenol reductase: 117238340.
  Glycerone <=> Glycerone phosphate. ATP + Glycerone <=> ADP + Glycerone phosphate (R01011, EC 2.7.1.29). Catalysed by triose/dihydroxyacetone kinase / FAD-AMP lyase (cyclizing): 117239461.
  (S)-Malate <=> Pyruvate + CO2. (S)-Malate + NADP+ <=> Pyruvate + CO2 + NADPH + H+ (R00216, EC 1.1.1.40). Catalysed by malate dehydrogenase (oxaloacetate-decarboxylating)(NADP+): Men (117230634), 117230727.
  Sulfate <=> Adenylyl sulfate. ATP + Sulfate <=> Diphosphate + Adenylyl sulfate (R00529, EC 2.7.7.4). Catalysed by 3'-phosphoadenosine 5'-phosphosulfate synthase: 117236459, 117236460, 117236591, Papss (117237147), 117240644, 117242908, 117242911.
  Adenylyl sulfate <=> 3'-Phosphoadenylyl sulfate. ATP + Adenylyl sulfate <=> ADP + 3'-Phosphoadenylyl sulfate (R00509, EC 2.7.1.25). Catalysed by 3'-phosphoadenosine 5'-phosphosulfate synthase: 117236459, 117236460, 117236591, Papss, 117240644, 117242908, 117242911.
  2,5-Dioxopentanoate <=> 2-Oxoglutarate. 2,5-Dioxopentanoate + NADP+ + H2O <=> 2-Oxoglutarate + NADPH + H+ (R00264, EC 1.2.1.3). Catalysed by aldehyde dehydrogenase (NAD+): Aldh, 117242272.
  Phenylpyruvate <=> L-Phenylalanine. L-Phenylalanine + 2-Oxoglutarate <=> Phenylpyruvate + L-Glutamate (R00694, EC 2.6.1.1, 2.6.1.5). Catalysed by tyrosine aminotransferase: Tat; aspartate aminotransferase, cytoplasmic: Got1; aspartate aminotransferase, mitochondrial: Got2.
  Dihydrolipoylprotein <=> Enzyme N6-(dihydrolipoyl)lysine. Dihydrolipoylprotein + Lipoyl-carrier protein E2 <=> Glycine cleavage system H + Enzyme N6-(dihydrolipoyl)lysine (R12432, EC 2.3.1.204). Catalysed by lipoyltransferase 1: Lipt1.
  L-Glutamate 5-semialdehyde <=> L-Glutamate. L-Glutamate 5-semialdehyde + NADP+ + H2O <=> L-Glutamate + NADPH + H+ (R13148, EC 1.2.1.88). Catalysed by 1-pyrroline-5-carboxylate dehydrogenase: P5CDh1 (117232948).
  Sarcosine <=> Glycine. Sarcosine + Tetrahydrofolate + Electron-transferring flavoprotein <=> Glycine + 5,10-Methylenetetrahydrofolate + Reduced electron-transferring flavoprotein (R00611, EC 1.5.8.3). Catalysed by sarcosine dehydrogenase: 117235543.
  UDP-glucuronate <=> UDP-D-xylose. UDP-glucuronate <=> UDP-D-xylose + CO2 (R01384, EC 4.1.1.35). Catalysed by UDP-glucuronate decarboxylase: Uxs (117243562).
  myo-Inositol <=> D-Glucuronate. myo-Inositol + Oxygen <=> D-Glucuronate + H2O (R01184, EC 1.13.99.1). Catalysed by inositol oxygenase: Miox (117237723).
  N-Acetyl-D-glucosamine <=> N-Acetyl-D-glucosamine 6-phosphate. ATP + N-Acetyl-D-glucosamine <=> ADP + N-Acetyl-D-glucosamine 6-phosphate (R01201, EC 2.7.1.59). Catalysed by N-acetylglucosamine kinase: Nagk (117240262).
  N-Acylsphingosine <=> Glucosylceramide. UDP-glucose + N-Acylsphingosine <=> UDP + Glucosylceramide (R01497, EC 2.4.1.80). Catalysed by ceramide glucosyltransferase: GlcT (117236324).
  Betaine aldehyde <=> Betaine. Betaine aldehyde + NAD+ + H2O <=> Betaine + NADH + 2 H+ (R02565, EC 1.2.1.8). Catalysed by aldehyde dehydrogenase family 7 member A1: Aldh7A1.
  Betaine aldehyde <=> Betaine. Betaine aldehyde + NADP+ + H2O <=> Betaine + NADPH + 2 H+ (R02566, EC 1.2.1.8). Catalysed by aldehyde dehydrogenase family 7 member A1: Aldh7A1.
  Lactosylceramide <=> Globotriaosylceramide. UDP-D-galactose + Lactosylceramide <=> UDP + Globotriaosylceramide (R05960, EC 2.4.1.228). Catalysed by lactosylceramide 4-alpha-galactosyltransferase: 117233190.
  Lc3Cer <=> Lc4Cer. UDP-D-galactose + Lc3Cer <=> UDP + Lc4Cer (R06006, EC 2.4.1.86). Catalysed by beta-1,3-galactosyltransferase 1: 117231680.
  Hexadecanoic acid <=> Palmitoyl-CoA. ATP + Hexadecanoic acid + CoA <=> AMP + Palmitoyl-CoA + Diphosphate (R01280, EC 6.2.1.3). Catalysed by long-chain-fatty-acid---CoA ligase: Acsl (117230337), 117233596; long-chain-fatty-acid---CoA ligase: bgm (117235086).
  Ubiquinone + NADH + H+ => Ubiquinol + NAD+. Ubiquinone + NADH + H+ + 4 H+ <=> Ubiquinol + NAD+ + 4 H+ (R11945, EC 7.1.1.2). Catalysed by NADH dehydrogenase (ubiquinone) Fe-S protein 1: ND-75 (117235548); NADH dehydrogenase (ubiquinone) Fe-S protein 2: ND-49 (117242878); NADH dehydrogenase (ubiquinone) Fe-S protein 3: ND-30 (117235868); NADH dehydrogenase (ubiquinone) Fe-S protein 7: 117236216; NADH dehydrogenase (ubiquinone) Fe-S protein 8: ND-23 (117230399); NADH dehydrogenase (ubiquinone) flavoprotein 1: ND-51 (117237617); NADH dehydrogenase (ubiquinone) flavoprotein 2: ND-24 (117240013).
  Ubiquinone + Succinate <=> Ubiquinol + Fumarate (R13223, EC 1.3.5.1). Catalysed by succinate dehydrogenase (ubiquinone) flavoprotein subunit: SdhA, 117237513; succinate dehydrogenase (ubiquinone) iron-sulfur subunit: 117235352, SdhB.
  D-Ribose 5-phosphate <=> 5-Phospho-alpha-D-ribose 1-diphosphate. ATP + D-Ribose 5-phosphate <=> AMP + 5-Phospho-alpha-D-ribose 1-diphosphate (R01049, EC 2.7.6.1). Catalysed by ribose-phosphate pyrophosphokinase: Prps (117233383).
  (Glc)3 (GlcNAc)2 (Man)9 (PP-Dol)1 + Protein asparagine <=> Dolichyl diphosphate + (Glc)3 (GlcNAc)2 (Man)9 (Asn)1. Protein asparagine + G00008 <=> Dolichyl diphosphate + G00009 (R05976, EC 2.4.99.18). Catalysed by dolichyl-diphosphooligosaccharide---protein glycosyltransferase subunit 4: 117236693; dolichyl-diphosphooligosaccharide---protein glycosyltransferase: Stt3A (117231187), Stt3B (117236678); dolichyl-diphosphooligosaccharide---protein glycosyltransferase subunit 1 (ribophorin I): Rpn1 (117238409); dolichyl-diphosphooligosaccharide---protein glycosyltransferase subunit 2 (ribophorin II): OstDelta (117234521); dolichyl-diphosphooligosaccharide---protein glycosyltransferase subunit DAD1/OST2: Dad1 (117236423); dolichyl-diphosphooligosaccharide---protein glycosyltransferase subunit DDOST/WBP1: Ost48 (117242491).
  ADP + Orthophosphate <=> ATP + H2O. ATP + H2O <=> ADP + Orthophosphate (R00086, EC 3.6.1.15). Catalysed by nucleoside-triphosphatase: 117239148.
  Malonyl-[acyl-carrier protein] + Hexadecanoyl-[acp] <=> 3-Oxostearoyl-[acp]. Hexadecanoyl-[acp] + Malonyl-[acyl-carrier protein] <=> 3-Oxostearoyl-[acp] + Acyl-carrier protein + CO2 (R07762, EC 2.3.1.179, 2.3.1.199). Catalysed by 3-oxoacyl-[acyl-carrier-protein] synthase II: 117239692; elongation of very long chain fatty acids protein 6: 117233705, 117235981, 117236462, 117236463, 117236501, 117238848, 117238912, 117239420, Baldspot (117240630), 117240943, 117241058, 117241294, 117242223, 117242679.
  Tetradecanoyl-[acp] <=> Tetradecanoic acid. Tetradecanoyl-[acp] + H2O <=> Acyl-carrier protein + Tetradecanoic acid (R08159, EC 3.1.2.14). Catalysed by fatty acid synthase, animal type: 117232671, FASN1.
  Hexadecanoyl-[acp] <=> Hexadecanoic acid. Hexadecanoyl-[acp] + H2O <=> Acyl-carrier protein + Hexadecanoic acid (R01706, EC 2.3.1.85). Catalysed by fatty acid synthase, animal type: 117232671, FASN1.
  Hexadecanoic acid <=> Palmitoyl-CoA. Palmitoyl-CoA + H2O <=> CoA + Hexadecanoic acid (R01274, EC 3.1.2.22). Catalysed by palmitoyl-protein thioesterase: Ppt2 (117231764), Ppt1 (117239379).
  Palmitoyl-CoA + Retinol <=> CoA + Retinyl palmitate (R02367, EC 2.3.1.76). Catalysed by diacylglycerol O-acyltransferase 1: mdy.
  Retinol <=> Retinal. Retinol + NAD+ <=> Retinal + NADH + H+ (R02124, EC 1.1.1.1, 1.1.1.105). Catalysed by S-(hydroxymethyl)glutathione dehydrogenase / alcohol dehydrogenase: Fdh (117240382); all-trans-retinol dehydrogenase (NAD+): firl (117234052), Ldsdh1 (117237373), 117242232, 117242235.
  Links Retinol and Retinyl ester. Acyl-CoA + Retinol <=> CoA + Retinyl ester (R02366, EC 2.3.1.76). Catalysed by diacylglycerol O-acyltransferase 1: mdy.
  11-cis-Retinol <=> 11-cis-Retinyl palmitate. Palmitoyl-CoA + 11-cis-Retinol <=> CoA + 11-cis-Retinyl palmitate (R08381, EC 2.3.1.76). Catalysed by diacylglycerol O-acyltransferase 1: mdy.
  Retinol <=> Retinal. Retinol + NADP+ <=> Retinal + NADPH + H+ (R08379, EC 1.1.1.300). Catalysed by dehydrogenase/reductase SDR family member 4: 117233634; retinol dehydrogenase 12: 117232418, 117237906; retinol dehydrogenase 13: 117232548.
  CoA <=> Acyl-carrier protein. CoA + Apo-[acyl-carrier protein] <=> Adenosine 3',5'-bisphosphate + Acyl-carrier protein (R01625, EC 2.7.8.-). Catalysed by 4'-phosphopantetheinyl transferase: 117232679.
  Acetyl-CoA <=> Malonyl-CoA. Malonyl-CoA <=> Acetyl-CoA + CO2 (R00233, EC 4.1.1.9). Catalysed by malonyl-CoA decarboxylase: 117231387.
  Malonyl-CoA <=> Very-long-chain 3-oxoacyl-CoA. Very-long-chain acyl-CoA + Malonyl-CoA <=> Very-long-chain 3-oxoacyl-CoA + CO2 + CoA (R10825, EC 2.3.1.199). Catalysed by elongation of very long chain fatty acids protein 6: 117233705, 117235981, 117236462, 117236463, 117236501, 117238848, 117238912, 117239420, Baldspot, 117240943, 117241058, 117241294, 117242223, 117242679; elongation of very long chain fatty acids protein 4: 117243130; elongation of very long chain fatty acids protein 7: 117232640, 117236052, 117238559, 117238562, 117238564, sit (117238927).
  Acetoacetyl-CoA <=> Acetoacetate. Succinyl-CoA + Acetoacetate <=> Succinate + Acetoacetyl-CoA (R00410, EC 2.8.3.5). Catalysed by 3-oxoacid CoA-transferase: SCOT (117242594).
  Cholesterol <=> 7-Dehydrocholesterol. Cholesterol + Oxygen + NADH + H+ <=> 7-Dehydrocholesterol + NAD+ + 2 H2O (R11007, EC 1.14.19.21). Catalysed by cholesterol 7-desaturase: nvd (117232584).
  Cholesterol <=> 7-Dehydrocholesterol. Cholesterol + Oxygen + NADPH + H+ <=> 7-Dehydrocholesterol + NADP+ + 2 H2O (R11008, EC 1.14.19.21). Catalysed by cholesterol 7-desaturase: nvd.
  Carnosine <=> beta-Alanyl-N(pi)-methyl-L-histidine. S-Adenosyl-L-methionine + Carnosine <=> S-Adenosyl-L-homocysteine + beta-Alanyl-N(pi)-methyl-L-histidine (R02144, EC 2.1.1.22). Catalysed by carnosine N-methyltransferase: 117243453.
  beta-Alanine <=> Carnosine. Carnosine + H2O <=> beta-Alanine + L-Histidine (R01166, EC 3.4.13.18). Catalysed by cytosolic nonspecific dipeptidase: Cndp2 (117242103).
  3-Oxopropanoate <=> beta-Alanine. beta-Alanine + 2-Oxoglutarate <=> 3-Oxopropanoate + L-Glutamate (R00908, EC 2.6.1.19). Catalysed by 4-aminobutyrate aminotransferase / (S)-3-amino-2-methylpropionate transaminase: Gabat, 117239660.
  Propanoyl-CoA <=> 2-Methylacetoacetyl-CoA. Propanoyl-CoA + Acetyl-CoA <=> CoA + 2-Methylacetoacetyl-CoA (R00927, EC 2.3.1.16). Catalysed by acetyl-CoA acyltransferase 2: yip2; acetyl-CoA acyltransferase: Mtpbeta.
  Propanoyl-CoA <=> Enzyme N6-(S-propyldihydrolipoyl)lysine. Propanoyl-CoA + Enzyme N6-(dihydrolipoyl)lysine <=> CoA + Enzyme N6-(S-propyldihydrolipoyl)lysine (R10998, EC 2.3.1.168). Catalysed by 2-oxoisovalerate dehydrogenase E2 component (dihydrolipoyl transacylase): Dbct.
  L-Glutamate <=> L-Glutamine. L-Glutamine + H2O <=> L-Glutamate + Ammonia (R00256, EC 3.5.1.2, 6.3.5.5). Catalysed by glutaminase: GLS (117234166); carbamoyl-phosphate synthase / aspartate carbamoyltransferase / dihydroorotase: rudimentary.
  2-Oxoglutarate <=> L-Glutamate. 2 L-Glutamate + NAD+ <=> L-Glutamine + 2-Oxoglutarate + NADH + H+ (R00093, EC 1.4.1.14). Catalysed by glutamate synthase (NADH): 117235398.
  L-Glutamate <=> (S)-1-Pyrroline-5-carboxylate. (S)-1-Pyrroline-5-carboxylate + NAD+ + 2 H2O <=> L-Glutamate + NADH + H+ (R00707, EC 1.2.1.88). Catalysed by 1-pyrroline-5-carboxylate dehydrogenase: P5CDh1.
  2-Oxoglutarate <=> L-Glutamate. L-Glutamate + NAD+ + H2O <=> 2-Oxoglutarate + Ammonia + NADH + H+ (R00243, EC 1.4.1.3). Catalysed by glutamate dehydrogenase (NAD(P)+): Gdh.
  Glyoxylate <=> Glycolate. Glycolate + NADP+ <=> Glyoxylate + NADPH + H+ (R00465, EC 1.1.1.79). Catalysed by glyoxylate/hydroxypyruvate reductase: 117231482, 117241767.
  (4R)-4-Hydroxy-2-oxoglutarate <=> L-erythro-4-Hydroxyglutamate. L-erythro-4-Hydroxyglutamate + 2-Oxoglutarate <=> (4R)-4-Hydroxy-2-oxoglutarate + L-Glutamate (R05052, EC 2.6.1.1). Catalysed by aspartate aminotransferase, cytoplasmic: Got1; aspartate aminotransferase, mitochondrial: Got2.
  L-erythro-4-Hydroxyglutamate <=> L-1-Pyrroline-3-hydroxy-5-carboxylate. L-1-Pyrroline-3-hydroxy-5-carboxylate + NAD+ + 2 H2O <=> L-erythro-4-Hydroxyglutamate + NADH + H+ (R04444, EC 1.2.1.88). Catalysed by 1-pyrroline-5-carboxylate dehydrogenase: P5CDh1.
  L-erythro-4-Hydroxyglutamate <=> L-1-Pyrroline-3-hydroxy-5-carboxylate. L-1-Pyrroline-3-hydroxy-5-carboxylate + NADP+ + 2 H2O <=> L-erythro-4-Hydroxyglutamate + NADPH + H+ (R04445, EC 1.2.1.88). Catalysed by 1-pyrroline-5-carboxylate dehydrogenase: P5CDh1.
  L-erythro-4-Hydroxyglutamate <=> L-4-Hydroxyglutamate semialdehyde. L-erythro-4-Hydroxyglutamate + NADH + H+ <=> L-4-Hydroxyglutamate semialdehyde + NAD+ + H2O (R05051, EC 1.2.1.88). Catalysed by 1-pyrroline-5-carboxylate dehydrogenase: P5CDh1.
  L-Serine + Glyoxylate <=> Glycine + Hydroxypyruvate. L-Serine + Pyruvate <=> Hydroxypyruvate + L-Alanine (R00585, EC 2.6.1.51). Catalysed by alanine-glyoxylate transaminase / serine-glyoxylate transaminase / serine-pyruvate transaminase: Agxt.
  Pyridoxine <=> Pyridoxine phosphate. ATP + Pyridoxine <=> ADP + Pyridoxine phosphate (R01909, EC 2.7.1.35). Catalysed by pyridoxine kinase: Pdxk (117234550).
  Pyridoxine <=> Pyridoxine phosphate. Pyridoxine + Orthophosphate <=> Pyridoxine phosphate + H2O (R01911, EC 3.1.3.74). Catalysed by pyridoxal phosphate phosphatase PHOSPHO2: 117241976.
  Hydroxypyruvate <=> 2-Hydroxy-3-oxopropanoate (R01394, EC 5.3.1.22). Catalysed by hydroxypyruvate isomerase: Gip (117238498).
  Glycine <=> L-2-Amino-3-oxobutanoic acid. Acetyl-CoA + Glycine <=> CoA + L-2-Amino-3-oxobutanoic acid (R00371, EC 2.3.1.29). Catalysed by glycine C-acetyltransferase: Gcat (117232842).
  Glycine <=> L-Threonine. L-Threonine <=> Glycine + Acetaldehyde (R00751, EC 4.1.2.48). Catalysed by threonine aldolase: 117237278.
  L-Threonine <=> L-2-Amino-3-oxobutanoic acid. L-Threonine + NAD+ <=> L-2-Amino-3-oxobutanoic acid + NADH + H+ (R01465, EC 1.1.1.103). Catalysed by threonine 3-dehydrogenase: Tdh (117231566).
  D-Aspartate <=> Oxaloacetate. D-Aspartate + H2O + Oxygen <=> Oxaloacetate + Ammonia + Hydrogen peroxide (R00359, EC 1.4.3.1). Catalysed by D-aspartate oxidase: Daao1 (117238538).
  Acetate <=> Acetyl adenylate. ATP + Acetate <=> Diphosphate + Acetyl adenylate (R00316, EC 6.2.1.1). Catalysed by acetyl-CoA synthetase: AcCoAS.
  Acetyl adenylate <=> Acetyl-CoA. Acetyl adenylate + CoA <=> AMP + Acetyl-CoA (R00236, EC 6.2.1.1). Catalysed by acetyl-CoA synthetase: AcCoAS.
  Acetaldehyde <=> Acetate. Acetaldehyde + NAD+ + H2O <=> Acetate + NADH + H+ (R00710, EC 1.2.1.3). Catalysed by aldehyde dehydrogenase (NAD+): Aldh, 117242272; aldehyde dehydrogenase family 7 member A1: Aldh7A1.
  Acetaldehyde <=> Acetate. Acetaldehyde + NADP+ + H2O <=> Acetate + NADPH + H+ (R00711, EC 1.2.1.5). Catalysed by aldehyde dehydrogenase (NAD(P)+): Aldh-III.
  Acetyl phosphate <=> Acetate. Acetyl phosphate + H2O <=> Acetate + Orthophosphate (R00317, EC 3.6.1.7). Catalysed by acylphosphatase: 117230289, 117240403.
  Pyruvate <=> Acetyl-CoA. Pyruvate + CoA + NAD+ <=> Acetyl-CoA + CO2 + NADH + H+ (R00209, EC 1.2.1.104). Catalysed by pyruvate dehydrogenase E1 component subunit alpha: 117236148, 117241718; pyruvate dehydrogenase E1 component subunit beta: Pdhb (117237770); dihydrolipoyl dehydrogenase: 117241790; pyruvate dehydrogenase E2 component (dihydrolipoyllysine-residue acetyltransferase): 117233204, muc (117242230).
  Pyruvate <=> (S)-Lactate. (S)-Lactate + NAD+ <=> Pyruvate + NADH + H+ (R00703, EC 1.1.1.27). Catalysed by L-lactate dehydrogenase: 117235077, 117235078, 117235173, 117235192.
  Pyruvate <=> L-Cysteine. L-Cysteine + H2O <=> Hydrogen sulfide + Pyruvate + Ammonia (R00782, EC 4.4.1.1, 4.4.1.13). Catalysed by kynurenine---oxoglutarate transaminase / cysteine-S-conjugate beta-lyase / glutamine---phenylpyruvate transaminase: Kyat; cystathionine gamma-lyase: Cth.

This pathway is Metabolic pathways - Bombus vosnesenskii (yellow-faced bumblebee).
KEGG pathway bvk01100
